Automatically generated model for Zebrafish-Muscle-dko - Zebrafish-Muscle-dko (SimonLammmm/ad-pd-retinoid): Folate Metabolism
Organism: an organism or community that the file does not name
14 reactions.
The model file names no subsystems; reactions are grouped by the subsystem or pathway that their identifiers have in BiGG, VMH, KEGG or MetaCyc, so a group may be only a fragment of its pathway.

- Nicotinamide adenine dinucleotide + 5,10-Methylenetetrahydrofolate ⇌ Nicotinamide adenine dinucleotide - reduced + 5,10-Methenyltetrahydrofolate in the mitochondrial matrix. 5,10-methylenetetrahydrofolate:NAD+ oxidoreductase [mitochondria] (EC 1.5.1.15), no gene assigned. KEGG R01218.
- Nicotinamide adenine dinucleotide phosphate + 5,10-Methylenetetrahydrofolate ⇌ Nicotinamide adenine dinucleotide phosphate - reduced + 5,10-Methenyltetrahydrofolate in the mitochondrial matrix. 5,10-methylenetetrahydrofolate:NADP+ oxidoreductase [mitochondria] (EC 1.5.1.15), no gene assigned. KEGG R01218.
- H2O + 5,10-Methenyltetrahydrofolate ⇌ H+ + 10-Formyltetrahydrofolate in the mitochondrial matrix. 5,10-Methenyltetrahydrofolate 5-hydrolase (decyclizing) [mitochondria] (EC 3.5.4.9), no gene assigned. KEGG R01655.
- Nicotinamide adenine dinucleotide phosphate - reduced + proton + Folate → Nicotinamide adenine dinucleotide phosphate + 7,8-Dihydrofolate in the cytoplasm. dihydrofolate:NADP+ oxidoreductase [cytosol] (EC 1.5.1.3), no gene assigned. KEGG R02236.
- L-Glutamate + 5forthf c ⇌ 5,6,7,8-Tetrahydrofolate + N-Formimidoyl-L-glutamate in the cytoplasm. 5-Formiminotetrahydrofolate:L-glutamate N-formiminotransferase [cytosol] (EC 2.1.2.5), no gene assigned. KEGG R02287.
- ATP + Formate + 5,6,7,8-Tetrahydrofolate → ADP + Phosphate + 10-Formyltetrahydrofolate in the cytoplasm. Formate:tetrahydrofolate ligase (ADP-forming) [cytosol] (EC 6.3.4.3), no gene assigned. KEGG R00943.
- H2O + 5,10-Methenyltetrahydrofolate ⇌ proton + 10-Formyltetrahydrofolate in the cytoplasm. 5,10-Methenyltetrahydrofolate 5-hydrolase (decyclizing) [cytosol] (EC 3.5.4.9), no gene assigned. KEGG R01655.
- proton + 5forthf c ⇌ Ammonia + 5,10-Methenyltetrahydrofolate in the cytoplasm. 5-Formiminotetrahydrofolate ammonia-lyase (cyclizing) [cytosol] (EC 4.3.1.4), no gene assigned. KEGG R02302.
- Nicotinamide adenine dinucleotide phosphate + 5,10-Methylenetetrahydrofolate ⇌ Nicotinamide adenine dinucleotide phosphate - reduced + 5,10-Methenyltetrahydrofolate in the cytoplasm. 5,10-methylenetetrahydrofolate:NADP+ oxidoreductase [cytosol] (EC 1.5.1.5), no gene assigned. KEGG R01220.
- Nicotinamide adenine dinucleotide + 5,10-Methylenetetrahydrofolate ⇌ Nicotinamide adenine dinucleotide - reduced + 5,10-Methenyltetrahydrofolate in the cytoplasm. 5,10-methylenetetrahydrofolate:NAD+ oxidoreductase [cytosol] (EC 1.5.1.5), no gene assigned. KEGG R01220.
- ATP + L-Glutamate → ADP + Phosphate in the mitochondrial matrix. Tetrahydrofolyl-[Glu](n):L-glutamate gamma-ligase (ADP-forming) [mitochondria] (EC 6.3.2.17), no gene assigned. KEGG R04241.
- proton + 5forthf c → Ammonia + 5,10-Methenyltetrahydrofolate in the cytoplasm. 2-Oxobutanoate dehydrogenase [cytosol] (EC 4.3.1.4), no gene assigned.
- Nicotinamide adenine dinucleotide phosphate - reduced + proton + 5,10-Methylenetetrahydrofolate → Nicotinamide adenine dinucleotide phosphate + 5-Methyltetrahydrofolate in the cytoplasm. 5-methyltetrahydrofolate:NADP+ oxidoreductase [cytosol] (EC 1.5.1.20), no gene assigned. KEGG R01224.
- Nicotinamide adenine dinucleotide + 5-Methyltetrahydrofolate ⇌ Nicotinamide adenine dinucleotide - reduced + proton + 5,10-Methylenetetrahydrofolate in the cytoplasm. 5-methyltetrahydrofolate:NAD+ oxidoreductase [cytosol] (EC 1.5.1.20), no gene assigned. KEGG R07168.